A KEGG organism pathway
Organism: Roseibium algicola (Prokaryotes > Bacteria > Alphaproteobacteria > Roseibium)
Projected from a reference pathway through KEGG orthologs, so not all of it need apply to this organism.

## Reaction sequence 1
1. Pyruvate => (S)-2-Acetolactate. (S)-2-Acetolactate + CO2 <=> 2 Pyruvate (R00226, EC 2.2.1.6). Catalysed by acetolactate synthase I/II/III large subunit: B0E33_07045, B0E33_07065, B0E33_08320, B0E33_20795, B0E33_21710; acetolactate synthase I/III small subunit: B0E33_21705.
2. (S)-2-Acetolactate <=> 3-Hydroxy-3-methyl-2-oxobutanoic acid (R05071, EC 1.1.1.86). Catalysed by ketol-acid reductoisomerase: B0E33_21530.
3. 3-Hydroxy-3-methyl-2-oxobutanoic acid => (R)-2,3-Dihydroxy-3-methylbutanoate. (R)-2,3-Dihydroxy-3-methylbutanoate + NADP+ <=> 3-Hydroxy-3-methyl-2-oxobutanoic acid + NADPH + H+ (R04440, EC 1.1.1.86). Catalysed by ketol-acid reductoisomerase: B0E33_21530.
  Alternative to steps 2-3: (S)-2-Acetolactate => (R)-2,3-Dihydroxy-3-methylbutanoate. (R)-2,3-Dihydroxy-3-methylbutanoate + NADP+ <=> (S)-2-Acetolactate + NADPH + H+ (R04439, EC 1.1.1.86). Catalysed by ketol-acid reductoisomerase: B0E33_21530.
4. (R)-2,3-Dihydroxy-3-methylbutanoate => 3-Methyl-2-oxobutanoic acid. (R)-2,3-Dihydroxy-3-methylbutanoate <=> 3-Methyl-2-oxobutanoic acid + H2O (R04441, EC 4.2.1.9). Catalysed by dihydroxy-acid dehydratase: B0E33_00115.
5. 3-Methyl-2-oxobutanoic acid <=> L-Valine. L-Valine + 2-Oxoglutarate <=> 3-Methyl-2-oxobutanoic acid + L-Glutamate (R01214, EC 2.6.1.42). Catalysed by branched-chain amino acid aminotransferase: B0E33_19535, B0E33_23645.
6. New starting compound: 2-Oxobutanoate => (S)-2-Aceto-2-hydroxybutanoate. Pyruvate + 2-Oxobutanoate <=> (S)-2-Aceto-2-hydroxybutanoate + CO2 (R08648, EC 2.2.1.6). Catalysed by acetolactate synthase I/II/III large subunit: B0E33_07045, B0E33_07065, B0E33_08320, B0E33_20795, B0E33_21710; acetolactate synthase I/III small subunit: B0E33_21705.
7. (S)-2-Aceto-2-hydroxybutanoate <=> (R)-3-Hydroxy-3-methyl-2-oxopentanoate (R05069, EC 1.1.1.86). Catalysed by ketol-acid reductoisomerase: B0E33_21530.
8. (R)-3-Hydroxy-3-methyl-2-oxopentanoate => (R)-2,3-Dihydroxy-3-methylpentanoate. (R)-2,3-Dihydroxy-3-methylpentanoate + NADP+ <=> (R)-3-Hydroxy-3-methyl-2-oxopentanoate + NADPH + H+ (R05068, EC 1.1.1.86). Catalysed by ketol-acid reductoisomerase: B0E33_21530.
9. (R)-2,3-Dihydroxy-3-methylpentanoate => (S)-3-Methyl-2-oxopentanoic acid. (R)-2,3-Dihydroxy-3-methylpentanoate <=> (S)-3-Methyl-2-oxopentanoic acid + H2O (R05070, EC 4.2.1.9). Catalysed by dihydroxy-acid dehydratase: B0E33_00115.
10. (S)-3-Methyl-2-oxopentanoic acid <=> L-Isoleucine. L-Isoleucine + 2-Oxoglutarate <=> (S)-3-Methyl-2-oxopentanoic acid + L-Glutamate (R02199, EC 2.6.1.42). Catalysed by branched-chain amino acid aminotransferase: B0E33_19535, B0E33_23645.

## Reaction sequence 2
1. Oxaloacetate + Acetyl-CoA => Citrate. Citrate + CoA <=> Acetyl-CoA + H2O + Oxaloacetate (R00351, EC 2.3.3.1). Catalysed by citrate synthase: B0E33_11725, B0E33_11730, B0E33_25735.
2. Citrate => Isocitrate. Citrate <=> cis-Aconitate + H2O (R01325, EC 4.2.1.3). Catalysed by aconitate hydratase: B0E33_13800; aconitate hydratase 2 / 2-methylisocitrate dehydratase: B0E33_13805. Then: Isocitrate <=> cis-Aconitate + H2O (R01900, EC 4.2.1.3). Catalysed by aconitate hydratase: B0E33_13800; aconitate hydratase 2 / 2-methylisocitrate dehydratase: B0E33_13805. Alternatively: Citrate <=> Isocitrate (R01324, EC 4.2.1.3). Catalysed by aconitate hydratase: B0E33_13800; aconitate hydratase 2 / 2-methylisocitrate dehydratase: B0E33_13805.
3. Isocitrate => 2-Oxoglutarate. Isocitrate + NADP+ <=> Oxalosuccinate + NADPH + H+ (R01899, EC 1.1.1.42). Catalysed by isocitrate dehydrogenase: B0E33_22795, B0E33_22870. Then: Oxalosuccinate <=> 2-Oxoglutarate + CO2 (R00268, EC 1.1.1.42). Catalysed by isocitrate dehydrogenase: B0E33_22795, B0E33_22870. Alternatively: Isocitrate + NADP+ <=> 2-Oxoglutarate + CO2 + NADPH + H+ (R00267, EC 1.1.1.42). Catalysed by isocitrate dehydrogenase: B0E33_22795, B0E33_22870.

## Reaction sequence 3
1. L-Glutamate => N-Acetyl-L-glutamate. Acetyl-CoA + L-Glutamate <=> CoA + N-Acetyl-L-glutamate (R00259, EC 2.3.1.1). Catalysed by glutamate N-acetyltransferase / amino-acid N-acetyltransferase: B0E33_14880.
2. N-Acetyl-L-glutamate => N-Acetyl-L-glutamate 5-phosphate. ATP + N-Acetyl-L-glutamate <=> ADP + N-Acetyl-L-glutamate 5-phosphate (R02649, EC 2.7.2.8). Catalysed by acetylglutamate kinase: B0E33_07590.
3. N-Acetyl-L-glutamate 5-phosphate => N-Acetyl-L-glutamate 5-semialdehyde. N-Acetyl-L-glutamate 5-semialdehyde + Orthophosphate + NADP+ <=> N-Acetyl-L-glutamate 5-phosphate + NADPH + H+ (R03443, EC 1.2.1.38). Catalysed by N-acetyl-gamma-glutamyl-phosphate reductase: B0E33_12855.
4. N-Acetyl-L-glutamate 5-semialdehyde => N-Acetylornithine. N-Acetylornithine + 2-Oxoglutarate <=> N-Acetyl-L-glutamate 5-semialdehyde + L-Glutamate (R02283, EC 2.6.1.11). Catalysed by acetylornithine/N-succinyldiaminopimelate aminotransferase: B0E33_05355.
5. N-Acetylornithine => L-Ornithine. N-Acetylornithine + H2O <=> Acetate + L-Ornithine (R00669, EC 3.5.1.16). Catalysed by acetylornithine deacetylase: B0E33_04950, B0E33_11605, B0E33_20965, B0E33_26775. Alternatively: N-Acetylornithine + L-Glutamate <=> L-Ornithine + N-Acetyl-L-glutamate (R02282, EC 2.3.1.35). Catalysed by glutamate N-acetyltransferase / amino-acid N-acetyltransferase: B0E33_14880.

## Reaction sequence 4
1. 3-Methyl-2-oxobutanoic acid + Acetyl-CoA => alpha-Isopropylmalate. alpha-Isopropylmalate + CoA <=> Acetyl-CoA + 3-Methyl-2-oxobutanoic acid + H2O (R01213, EC 2.3.3.13). Catalysed by 2-isopropylmalate synthase: B0E33_00875, B0E33_21455.
2. alpha-Isopropylmalate => (2R,3S)-3-Isopropylmalate. alpha-Isopropylmalate <=> 2-Isopropylmaleate + H2O (R03968, EC 4.2.1.33). Catalysed by 3-isopropylmalate/(R)-2-methylmalate dehydratase large subunit: B0E33_12465; 3-isopropylmalate/(R)-2-methylmalate dehydratase small subunit: B0E33_12860. Then: (2R,3S)-3-Isopropylmalate <=> 2-Isopropylmaleate + H2O (R04001, EC 4.2.1.33). Catalysed by 3-isopropylmalate/(R)-2-methylmalate dehydratase large subunit: B0E33_12465; 3-isopropylmalate/(R)-2-methylmalate dehydratase small subunit: B0E33_12860.
3. (2R,3S)-3-Isopropylmalate => 4-Methyl-2-oxopentanoate. (2R,3S)-3-Isopropylmalate + NAD+ <=> (2S)-2-Isopropyl-3-oxosuccinate + NADH + H+ (R04426, EC 1.1.1.85). Catalysed by 3-isopropylmalate dehydrogenase: B0E33_03920, B0E33_14460. Then: 4-Methyl-2-oxopentanoate + CO2 <=> (2S)-2-Isopropyl-3-oxosuccinate (R01652). Non-enzymatic.

## Reaction sequence 5 (genes listed for only part of it)
1. Pyruvate => (R)-2-Methylmalate. Reaction R07399. No gene is listed for this step.
2. (R)-2-Methylmalate => 2-Methylmaleate. (R)-2-Methylmalate <=> 2-Methylmaleate + H2O (R03896, EC 4.2.1.35). Catalysed by 3-isopropylmalate/(R)-2-methylmalate dehydratase large subunit: B0E33_12465; 3-isopropylmalate/(R)-2-methylmalate dehydratase small subunit: B0E33_12860.
3. 2-Methylmaleate => D-erythro-3-Methylmalate. 2-Methylmaleate + H2O <=> D-erythro-3-Methylmalate (R03898, EC 4.2.1.35). Catalysed by 3-isopropylmalate/(R)-2-methylmalate dehydratase large subunit: B0E33_12465; 3-isopropylmalate/(R)-2-methylmalate dehydratase small subunit: B0E33_12860.
4. D-erythro-3-Methylmalate => 2-Oxobutanoate. 2-Oxobutanoate + CO2 + NADH + H+ <=> D-erythro-3-Methylmalate + NAD+ (R00994, EC 1.1.1.85). Catalysed by 3-isopropylmalate dehydrogenase: B0E33_03920, B0E33_14460.

## Further reactions
  L-Aspartate => 4-Phospho-L-aspartate. ATP + L-Aspartate <=> ADP + 4-Phospho-L-aspartate (R00480, EC 2.7.2.4). Catalysed by aspartate kinase: B0E33_14940.
  4-Phospho-L-aspartate => L-Aspartate 4-semialdehyde. L-Aspartate 4-semialdehyde + Orthophosphate + NADP+ <=> 4-Phospho-L-aspartate + NADPH + H+ (R02291, EC 1.2.1.11). Catalysed by aspartate-semialdehyde dehydrogenase: B0E33_14390.
  Links 2-Oxoglutarate + L-Phenylalanine and L-Glutamate + Phenylpyruvate. L-Phenylalanine + 2-Oxoglutarate <=> Phenylpyruvate + L-Glutamate (R00694, EC 2.6.1.1). Catalysed by aspartate aminotransferase: B0E33_20005.
  Links 2-Oxoglutarate + L-Tyrosine and L-Glutamate + 3-(4-Hydroxyphenyl)pyruvate. L-Tyrosine + 2-Oxoglutarate <=> 3-(4-Hydroxyphenyl)pyruvate + L-Glutamate (R00734, EC 2.6.1.1). Catalysed by aspartate aminotransferase: B0E33_20005.
  2-Oxoglutarate => Succinyl-CoA. 2-Oxoglutarate + CoA + NAD+ <=> Succinyl-CoA + CO2 + NADH + H+ (R08549, EC 1.2.1.105). Catalysed by 2-oxoglutarate dehydrogenase E1 component: B0E33_09055; dihydrolipoyl dehydrogenase: B0E33_09030, B0E33_26200; 2-oxoglutarate dehydrogenase E2 component (dihydrolipoamide succinyltransferase): B0E33_09050.
  2-Oxoadipate => Glutaryl-CoA. 2-Oxoadipate + CoA + NAD+ <=> Glutaryl-CoA + CO2 + NADH + H+ (R01933, EC 1.2.1.-). Catalysed by dihydrolipoyl dehydrogenase: B0E33_09030, B0E33_26200; 2-oxoglutarate dehydrogenase E2 component (dihydrolipoamide succinyltransferase): B0E33_09050.
  Pyruvate => Acetyl-CoA. Pyruvate + CoA + NAD+ <=> Acetyl-CoA + CO2 + NADH + H+ (R00209, EC 1.2.1.104). Catalysed by pyruvate dehydrogenase E1 component subunit alpha: B0E33_26185; pyruvate dehydrogenase E1 component subunit beta: B0E33_26190; pyruvate dehydrogenase E1 component: B0E33_02525; dihydrolipoyl dehydrogenase: B0E33_09030, B0E33_26200; pyruvate dehydrogenase E2 component (dihydrolipoyllysine-residue acetyltransferase): B0E33_26195.
  3-Methyl-2-oxobutanoic acid => 2-Methylpropanoyl-CoA. 3-Methyl-2-oxobutanoic acid + CoA + NAD+ <=> 2-Methylpropanoyl-CoA + CO2 + NADH + H+ (R01210, EC 1.2.1.25). Catalysed by dihydrolipoyl dehydrogenase: B0E33_09030, B0E33_26200.
  2-Oxobutanoate <=> (S)-2-Aminobutanoate. (S)-2-Aminobutanoate + 2-Oxoglutarate <=> 2-Oxobutanoate + L-Glutamate (R10991, EC 2.6.1.42). Catalysed by branched-chain amino acid aminotransferase: B0E33_19535, B0E33_23645.
  (S)-3-Methyl-2-oxopentanoic acid => (S)-2-Methylbutanoyl-CoA. (S)-3-Methyl-2-oxopentanoic acid + CoA + NAD+ <=> (S)-2-Methylbutanoyl-CoA + CO2 + NADH + H+ (R03171, EC 1.2.1.25). Catalysed by dihydrolipoyl dehydrogenase: B0E33_09030, B0E33_26200.
  Oxaloacetate <=> L-Aspartate. L-Aspartate + 2-Oxoglutarate <=> Oxaloacetate + L-Glutamate (R00355, EC 2.6.1.1). Catalysed by aspartate aminotransferase: B0E33_20005.
  alpha-Isopropylmalate => (2R,3S)-3-Isopropylmalate. (2R,3S)-3-Isopropylmalate <=> alpha-Isopropylmalate (R10170, EC 4.2.1.33). Catalysed by 3-isopropylmalate/(R)-2-methylmalate dehydratase large subunit: B0E33_12465; 3-isopropylmalate/(R)-2-methylmalate dehydratase small subunit: B0E33_12860.
  (2R,3S)-3-Isopropylmalate => 4-Methyl-2-oxopentanoate. (2R,3S)-3-Isopropylmalate + NAD+ <=> 4-Methyl-2-oxopentanoate + CO2 + NADH + H+ (R10052, EC 1.1.1.85). Catalysed by 3-isopropylmalate dehydrogenase: B0E33_03920, B0E33_14460.
  4-Methyl-2-oxopentanoate <=> L-Leucine. L-Leucine + 2-Oxoglutarate <=> 4-Methyl-2-oxopentanoate + L-Glutamate (R01090, EC 2.6.1.42). Catalysed by branched-chain amino acid aminotransferase: B0E33_19535, B0E33_23645.
  4-Methyl-2-oxopentanoate => 3-Methylbutanoyl-CoA. 4-Methyl-2-oxopentanoate + CoA + NAD+ <=> 3-Methylbutanoyl-CoA + CO2 + NADH + H+ (R01651, EC 1.2.1.25). Catalysed by dihydrolipoyl dehydrogenase: B0E33_09030, B0E33_26200.
  L-Alanine <=> Pyruvate. L-Alanine + Glyoxylate <=> Pyruvate + Glycine (R00369, EC 2.6.1.44). Catalysed by alanine-glyoxylate transaminase / serine-glyoxylate transaminase / serine-pyruvate transaminase: B0E33_07030, B0E33_10855.
  2-(2'-Methylthio)ethylmalic acid <=> 3-(2'-Methylthio)ethylmalic acid (R08620, EC 4.2.1.170). Catalysed by 3-isopropylmalate/(R)-2-methylmalate dehydratase large subunit: B0E33_12465.
  Links 2-Oxo-5-methylthiopentanoic acid and Homomethionine. 2-Oxo-5-methylthiopentanoic acid + L-Amino acid <=> Homomethionine + 2-Oxo acid (R08622, EC 2.6.1.-). Catalysed by branched-chain amino acid aminotransferase: B0E33_19535, B0E33_23645.
  2-(3'-Methylthio)propylmalic acid <=> 3-(3'-Methylthio)propylmalic acid (R08624, EC 4.2.1.170). Catalysed by 3-isopropylmalate/(R)-2-methylmalate dehydratase large subunit: B0E33_12465.
  Links 2-Oxo-6-methylthiohexanoic acid and Dihomomethionine. 2-Oxo-6-methylthiohexanoic acid + L-Amino acid <=> Dihomomethionine + 2-Oxo acid (R08626, EC 2.6.1.-). Catalysed by branched-chain amino acid aminotransferase: B0E33_19535, B0E33_23645.
  2-(4'-Methylthio)butylmalic acid <=> 3-(4'-Methylthio)butylmalic acid (R08628, EC 4.2.1.170). Catalysed by 3-isopropylmalate/(R)-2-methylmalate dehydratase large subunit: B0E33_12465.
  2-(5'-Methylthio)pentylmalic acid <=> 3-(5'-Methylthio)pentylmalic acid (R08634, EC 4.2.1.170). Catalysed by 3-isopropylmalate/(R)-2-methylmalate dehydratase large subunit: B0E33_12465.
  2-(6'-Methylthio)hexylmalic acid <=> 3-(6'-Methylthio)hexylmalic acid (R08641, EC 4.2.1.170). Catalysed by 3-isopropylmalate/(R)-2-methylmalate dehydratase large subunit: B0E33_12465.
  2-(7'-Methylthio)heptylmalic acid <=> 3-(7'-Methylthio)heptylmalic acid (R08645, EC 4.2.1.170). Catalysed by 3-isopropylmalate/(R)-2-methylmalate dehydratase large subunit: B0E33_12465.

Name of this pathway: 2-Oxocarboxylic acid metabolism - Roseibium algicola
KEGG pathway lagg01210
Class: Pathway map

## Modules complete in this genome
  Valine/isoleucine biosynthesis, pyruvate => valine / 2-oxobutanoate => isoleucine (M00019)
  Ornithine biosynthesis, glutamate => ornithine (M00028)
  Citrate cycle, first carbon oxidation, oxaloacetate => 2-oxoglutarate (M00010)
  Citrate cycle, second carbon oxidation, 2-oxoglutarate => oxaloacetate (M00011)
  Leucine biosynthesis, 2-oxoisovalerate => 2-oxoisocaproate (M00432)
  Pyruvate oxidation, pyruvate => acetyl-CoA (M00307)
